One subsystem of Generic genome-scale metabolic model of Homo sapiens (QuantitativeBiology/ai-hackathon-humangem), a genome-scale metabolic model of Homo sapiens: 109 reactions and 130 genes.

1. 3'-Nucleotidase (AMP), Lysosomal, EC 3.1.3.2
   H2O + 3-Adenosine Monophosphate => adenosine + Pi  (lysosome)
   Genes: ACP3 or ACP5 or ACP2

2. Peroxidase, EC 1.11.1.7
   H2O2 + urate <=> alloxan + 2 H+ + urea  (nucleus)
   Genes: MPO
   Evidence: PMID 10600166

3. ADP phosphohydrolase, EC 3.6.1.5, 3.6.1.6
   ADP + H2O => AMP + H+ + Pi  (cytosol)
   Genes: ENTPD2 or ENTPD1 or ENTPD3 or CANT1 or ENTPD5 or ENTPD8 or ENTPD6
   Evidence: PMID 11278936

4. ATP diphosphate-lyase (cyclizing, EC 4.6.1.1, 4.6.1.2
   ATP => cAMP + PPi  (cytosol)
   Genes: (GUCY1B1 and GUCY1A1) or ADCY2 or ADCY7 or ADCY4 or ADCY3 or ADCY10 or ADCY8 or NPR2 or ADCY9 or ADCY1 or ADCY5 or ADCY6
   Evidence: PMID 10966920, 15659711

5. adenosine 3',5'-phosphate 5'-nucleotidohydrolase, EC 3.1.4.17
   cAMP + H2O => AMP + H+  (cytosol)
   Genes: PDE4A or PDE8A or PDE6C or PDE4C or PDE10A or PDE8B or PDE4D or PDE1A or PDE1B or PDE11A or PDE6H or PDE3B or PDE1C or PDE7B or PDE3A or PDE4B or PDE6G or PDE2A or PDE7A
   Evidence: PMID 10441464, 11368177, 14604994, 17324123, 3007144

6. ATP:AMP phosphotransferase, EC 2.7.4.3
   2 ADP <=> AMP + ATP  (cytosol)
   Genes: AK2 or AK6 or AK1 or AK7 or AK3 or AK5 or AK9 or AK4 or AK8 or TAF9
   Evidence: PMID 16798851, 1969292, 211388, 6182143, 6244157

7. ATP:AMP phosphotransferase, EC 2.7.4.3
   2 ADP <=> AMP + ATP  (mitochondria)
   Genes: AK2 or AK6 or AK1 or AK7 or AK3 or AK5 or AK9 or AK4 or AK8 or TAF9
   Evidence: PMID 16798851, 1969292, 211388, 6182143, 6244157

8. adenosine 5'-monophosphate phosphohydrolase, EC 3.1.3.5
   AMP + H2O => adenosine + Pi  (cytosol)
   Genes: ACP3 or NT5C2 or NT5C1A or NT5C or NT5E or RBAK or NT5C1B
   Evidence: PMID 1550832

9. ATP:adenosine 5'-phosphotransferase, EC 2.7.1.20, 2.7.1.74
   adenosine + ATP => ADP + AMP + H+  (cytosol)
   Genes: ADK or DCK
   Evidence: PMID 132087, 3030413, 6315069

10. Adenosine aminohydrolase, EC 3.5.4.4
   adenosine + H2O => inosine + NH3  (cytosol)
   Genes: ADA2 or ADA
   Evidence: PMID 15016824

11. inosine:phosphate alpha-D-ribosyltransferase, EC 2.4.2.1
   inosine + Pi <=> hypoxanthine + ribose-1-phosphate  (cytosol)
   Genes: PNP
   Evidence: PMID 2301, 37803

12. IMP:diphosphate phospho-D-ribosyltransferase, EC 2.4.2.8
   hypoxanthine + PRPP => IMP + PPi  (cytosol)
   Genes: HPRT1
   Evidence: PMID 16861950

13. IMP 1,2-hydrolase (decyclizing), EC 3.5.4.10
   FAICAR <=> H2O + IMP  (cytosol)
   Genes: ATIC
   Evidence: PMID 8567683, 9332377

14. IMP:NAD+ oxidoreductase, EC 1.1.1.205
   H2O + IMP + NAD+ => H+ + NADH + xanthosine-5-phosphate  (cytosol)
   Genes: IMPDH1 or IMPDH2
   Evidence: PMID 4371273

15. Xanthosine-5'-phosphate:L-glutamine amido-ligase (AMP-forming), EC 6.3.5.2
   ATP + glutamine + H2O + xanthosine-5-phosphate => AMP + glutamate + GMP + 2 H+ + PPi  (cytosol)
   Genes: GMPS
   Evidence: PMID 3436958, 6260205, 8089153

16. ATP:GMP phosphotransferase, EC 2.7.4.8
   ADP + GDP <=> ATP + GMP  (cytosol)
   Genes: GUK1
   Evidence: PMID 8663313

17. inosine-5'-phosphate:NADP+ oxidoreductase (aminating), EC 1.7.1.7
   GMP + H+ + NADPH => IMP + NADP+ + NH3  (cytosol)
   Genes: GMPR2 or GMPR
   Evidence: PMID 12009299, 12669231

18. IMP:L-aspartate ligase (GDP-forming), EC 6.3.4.4
   aspartate + GTP + IMP => adenylosuccinate + GDP + 2 H+ + Pi  (cytosol)
   Genes: ADSS2 or ADSS1
   Evidence: PMID 1592113

19. N6-(1,2-dicarboxyethyl)AMP AMP-lyase (fumarate-forming), EC 4.3.2.2
   AMP + fumarate <=> adenylosuccinate  (cytosol)
   Genes: TNRC6B or ADSL
   Evidence: PMID 1872474

20. inosine 5'-monophosphate phosphohydrolase, EC 3.1.3.5
   H2O + IMP => inosine + Pi  (cytosol)
   Genes: ACP3 or NT5C2 or NT5C1A or NT5C or NT5E or RBAK or NT5C1B
   Evidence: PMID 11690631, 7999131

21. Insosine Kinase
   ATP + inosine => ADP + H+ + IMP  (cytosol)

22. guanosine 5'-monophosphate phosphohydrolase, EC 3.1.3.5
   GMP + H2O => guanosine + Pi  (cytosol)
   Genes: ACP3 or NT5C2 or NT5C1A or NT5C3A or NT5C or NT5E or NT5C3B or NT5C1B
   Evidence: PMID 10899995

23. guanosine:phosphate alpha-D-ribosyltransferase, EC 2.4.2.15, 2.4.2.1
   guanosine + Pi <=> guanine + ribose-1-phosphate  (cytosol)
   Genes: PNP
   Evidence: PMID 2301, 37803

24. GMP:diphosphate 5-phospho-alpha-D-ribosyltransferase, EC 2.4.2.8
   guanine + PRPP => GMP + PPi  (cytosol)
   Genes: HPRT1
   Evidence: PMID 15178494, 17081813, 7402756

25. Guanine aminohydrolase, EC 3.5.4.3
   guanine + H2O => NH3 + xanthine  (cytosol)
   Genes: GDA
   Evidence: PMID 10348987, 14342518, 16742482, 4821397, 4822729, 950009

26. xanthine:NAD+ oxidoreductase, EC 1.17.1.4
   H2O + NAD+ + xanthine => H+ + NADH + urate  (cytosol)
   Genes: XDH
   Evidence: PMID 11246119, 12632927

27. glutathione transferase (urate), EC 2.5.1.18
   urate => H+ + urate radical  (cytosol)
   Evidence: PMID 8325534

28. urate radical hydrolysis
   H2O + urate radical <=> hydroxide + urate  (cytosol)
   Evidence: PMID 8325534

29. peroxidase (urate), EC 1.11.1.7
   H2O2 + urate <=> alloxan + 2 H+ + urea  (cytosol)
   Genes: PRDX6 or EPX or PXDN or LPO
   Evidence: PMID 10600166

30. ascorbate to monodehydroascorbate conversion
   ascorbate + urate radical <=> monodehydroascorbate + urate  (cytosol)
   Evidence: PMID 8325534

31. urate radical hydrolysis
   H2O + urate radical <=> hydroxyl radical + urate  (cytosol)

32. urate:oxygen oxidoreductase, EC 1.7.3.3
   H2O + O2 + urate <=> 5-hydroxyisourate + H2O2  (cytosol)

33. 5-hydroxyisourate decarboxylation
   5-hydroxyisourate + H2O => allantoin + CO2  (cytosol)
   Evidence: PMID 8248161, 11342423

34. (S)-allantoin amidohydrolase, EC 3.5.2.5
   allantoin + H2O <=> allantoate + H+  (cytosol)
   Evidence: PMID 11342423, 8248161

35. Allantoate amidinohydrolase, EC 3.5.3.4
   allantoate + H2O => urea + ureidoglycolate  (cytosol)
   Genes: ALLC

36. Xanthine:oxygen oxidoreductase, EC 1.17.3.2
   H2O + O2 + xanthine => H2O2 + urate  (cytosol)
   Genes: XDH
   Evidence: PMID 16087479, 1643670, 16756494, 18600557, 8343533

37. xanthosine:orthophosphate ribosyltransferase, EC 2.4.2.1
   Pi + xanthosine <=> ribose-1-phosphate + xanthine  (cytosol)
   Genes: PNP
   Evidence: PMID 2301, 37803

38. XMP:pyrophosphate phosphoribosyltransferase, EC 2.4.2.22
   PRPP + xanthine => PPi + xanthosine-5-phosphate  (cytosol)
   Genes: HPRT1

39. Xanthosine-5'-phosphate:ammonia ligase (AMP-forming), EC 6.3.5.2
   ATP + NH3 + xanthosine-5-phosphate => AMP + GMP + H+ + PPi  (cytosol)
   Genes: GMPS
   Evidence: PMID 6260205, 6698284, 7559506, 7706277, 8089153

40. xanthosine 5'-phosphate phosphohydrolase, EC 3.1.3.5
   H2O + xanthosine-5-phosphate => Pi + xanthosine  (cytosol)
   Genes: ACP3 or NT5C2 or NT5C1A or NT5C3A or NT5E or NT5C3B or RBAK or NT5C1B
   Evidence: PMID 11690631, 17405878, 6284244, 7999131

41. Deoxyguanosine:orthophosphate ribosyltransferase, EC 2.4.2.1, 2.4.2.4
   2-deoxy-D-ribose-1-phosphate + guanine <=> deoxyguanosine + Pi  (cytosol)
   Genes: PNP
   Evidence: PMID 2301, 37803

42. ATP:deoxyguanosine 5'-phosphotransferase, EC 2.7.1.113
   ATP + deoxyguanosine => ADP + dGMP + H+  (cytosol)
   Genes: DGUOK
   Evidence: PMID 15748706

43. 2'-deoxyguanosine 5'-monophosphate phosphohydrolase, EC 3.1.3.5
   dGMP + H2O => deoxyguanosine + Pi  (cytosol)
   Genes: ACP3 or NT5C2 or NT5C1A or NT5C3A or NT5C or NT5E or NT5C3B or RBAK or NT5C1B
   Evidence: PMID 11690631, 17405878, 6284244, 7999131

44. ATP:dGMP phosphotransferase, EC 2.7.4.8
   ADP + dGDP <=> ATP + dGMP  (cytosol)
   Genes: GUK1
   Evidence: PMID 164875, 211390, 3024975, 4307347, 5552394

45. hypoxanthine:NAD+ oxidoreductase, EC 1.17.1.4
   H2O + hypoxanthine + NAD+ => H+ + NADH + xanthine  (cytosol)
   Genes: XDH
   Evidence: PMID 2713424, 8248161

46. Hypoxanthine:oxygen oxidoreductase, EC 1.17.3.2
   H2O + hypoxanthine + O2 => H2O2 + xanthine  (cytosol)
   Genes: XDH
   Evidence: PMID 11993848, 1643670, 3010873, 8343533

47. Deoxyinosine:orthophosphate ribosyltransferase, EC 2.4.2.1, 2.4.2.4
   2-deoxy-D-ribose-1-phosphate + hypoxanthine <=> deoxyinosine + Pi  (cytosol)
   Genes: PNP
   Evidence: PMID 2301, 37803

48. Adenosine Kinase
   adenosine + GTP => AMP + GDP + H+  (cytosol)
   Evidence: PMID 16816105, 17403938

49. Adenosine Kinase
   adenosine + dGTP => AMP + dGDP + H+  (cytosol)
   Evidence: PMID 16816105, 17403938

50. ATP:dGDP phosphotransferase, EC 2.7.4.6
   ADP + dGTP <=> ATP + dGDP  (cytosol)
   Genes: NME3 or NME4 or NME7 or NME6 or NME1 or NME2
   Evidence: PMID 11768308, 2546816, 2832402

51. dGTP:pyruvate 2-O-phosphotransferase, EC 2.7.1.40
   dGDP + H+ + PEP => dGTP + pyruvate  (cytosol)
   Genes: PKM or PKLR
   Evidence: PMID 1009117, 7154942

52. ATP:GDP phosphotransferase, EC 2.7.4.6
   ADP + GTP <=> ATP + GDP  (cytosol)
   Genes: NME3 or NME4 or NME7 or NME6 or NME1 or NME2
   Evidence: PMID 11768308

53. ATP:GDP phosphotransferase, EC 2.7.4.6
   ADP + GTP <=> ATP + GDP  (mitochondria)
   Genes: NME3 or NME4 or NME7 or NME6 or NME1 or NME2
   Evidence: PMID 11768308

54. GTP diphosphate-lyase (cyclizing, EC 4.6.1.1, 4.6.1.2
   GTP => cGMP + PPi  (cytosol)
   Genes: (GUCY1B1 and GUCY1A1) or GUCY2C or ADCY2 or GUCY2F or ADCY7 or GUCY2D or ADCY3 or ADCY10 or GUCY1A2 or ADCY8 or NPR2 or NPR1
   Evidence: PMID 11952099

55. Guanosine 3',5'-cyclic phosphate 5'-nucleotidohydrolase, EC 3.1.4.17, 3.1.4.35
   cGMP + H2O => GMP + H+  (cytosol)
   Genes: PDE8A or PDE6C or PDE10A or PDE8B or PDE4D or PDE1A or PDE1B or PDE11A or PDE6A or PDE6B or PDE5A or PDE6H or PDE3B or PDE1C or PDE9A or PDE7B or PDE3A or PDE6G or PDE2A
   Evidence: PMID 14604994

56. AMP aminohydrolase, EC 3.5.4.17, 3.5.4.6
   AMP + H2O => IMP + NH3  (cytosol)
   Genes: AMPD2 or AMPD1 or AMPD3
   Evidence: PMID 12482028, 7034783

57. adenosine 5'-monophosphate phosphohydrolase, EC 3.1.3.5
   AMP + H2O => adenosine + Pi  (extracellular)
   Genes: ACP3 or NT5C2 or NT5C1A or NT5C or NT5E or NT5C3B or RBAK or NT5C1B or NT5M
   Evidence: PMID 1550832

58. Adenosine aminohydrolase, EC 3.5.4.4
   adenosine + H2O => inosine + NH3  (extracellular)
   Genes: ADA2 or ADA
   Evidence: PMID 15016824

59. adenosine 5'-monophosphate phosphohydrolase, EC 3.1.3.5
   AMP + H2O => adenosine + Pi  (mitochondria)
   Genes: ACP3 or NT5C2 or NT5C1A or NT5E or NT5C3B or RBAK or NT5C1B
   Evidence: PMID 1550832

60. AMP:diphosphate phospho-D-ribosyltransferase, EC 2.4.2.7
   adenine + PRPP => AMP + PPi  (cytosol)
   Genes: APRT
   Evidence: PMID 6778226, 692402

61. AMP:diphosphate phospho-D-ribosyltransferase, EC 2.4.2.7
   adenine + PRPP => AMP + PPi  (extracellular)
   Genes: APRT
   Evidence: PMID 6778226, 692402

62. GDP phosphohydrolase, EC 3.6.1.5, 3.6.1.6, 3.6.1.42
   GDP + H2O => GMP + H+ + Pi  (extracellular)
   Genes: ENTPD2 or ENTPD1 or ENTPD3 or CANT1 or ENTPD5 or ENTPD8 or ENTPD4 or ENTPD6
   Evidence: PMID 8529670

63. guanosine 5'-monophosphate phosphohydrolase, EC 3.1.3.5
   GMP + H2O => guanosine + Pi  (extracellular)
   Genes: ACP3 or NT5C2 or NT5C1A or NT5C3A or NT5E or NT5C3B or RBAK or NT5C1B or NT5M
   Evidence: PMID 10899995

64. ATP:GMP phosphotransferase, EC 2.7.4.8
   ADP + GDP <=> ATP + GMP  (mitochondria)
   Genes: GUK1
   Evidence: PMID 8663313

65. ATP:guanosine 5'-phosphotransferase, EC 2.7.1.73
   ADP + GMP + H+ => ATP + guanosine  (mitochondria)

66. GTP diphosphohydrolase (diphosphate-forming), EC 3.6.1.9, 3.6.1.8
   GTP + H2O => GMP + H+ + PPi  (cytosol)
   Evidence: PMID 11278832, 4310599

67. GTP:pyruvate 2-O-phosphotransferase, EC 2.7.1.40
   GDP + H+ + PEP => GTP + pyruvate  (cytosol)
   Genes: PKM or PKLR
   Evidence: PMID 1009117, 7154942

68. ITP phosphohydrolase, EC 3.6.1.5
   H2O + ITP => H+ + IDP + Pi  (extracellular)
   Genes: ENTPD1 or ENTPD3 or ENTPD8
   Evidence: PMID 15652174, 16752921, 17095758

69. ATP:IDP phosphotransferase, EC 2.7.4.6
   ADP + ITP <=> ATP + IDP  (cytosol)
   Genes: NME3 or NME4 or NME6 or NME1 or NME2
   Evidence: PMID 11768308

70. phosphoribosyl pyrophosphate amidotransferase (glutamine), EC 2.4.2.14
   glutamine + H2O + PRPP => 5-phosphoribosylamine + glutamate + PPi  (cytosol)
   Genes: PPAT
   Evidence: PMID 447621, 8380692

71. 5-Phospho-D-ribosylamine:glycine ligase (ADP-forming), EC 6.3.4.13
   5-phosphoribosylamine + ATP + glycine => ADP + GAR + H+ + Pi  (cytosol)
   Genes: GART
   Evidence: PMID 8299947

72. ATP:dADP phosphotransferase, EC 2.7.4.6
   ADP + dATP => ATP + dADP  (mitochondria)
   Genes: NME3 or NME4 or NME7 or NME6 or NME1 or NME2
   Evidence: PMID 11768308

73. ITP:D-glucose 6-phosphotransferase, EC 2.7.1.1
   glucose + ITP => glucose-6-phosphate + H+ + IDP  (cytosol)
   Genes: HKDC1 or HK1 or HK2 or HK3
   Evidence: PMID 16906315, 7061426, 7150652, 8717435

74. ITP:D-fructose 6-phosphotransferase, EC 2.7.1.1
   fructose + ITP => fructose-6-phosphate + H+ + IDP  (cytosol)
   Genes: HKDC1 or HK1 or HK2 or HK3
   Evidence: PMID 16906315, 7061426, 7150652, 8717435

75. ITP:D-mannose 6-phosphotransferase, EC 2.7.1.1
   ITP + mannose => H+ + IDP + mannose-6-phosphate  (cytosol)
   Genes: HKDC1 or HK1 or HK2 or HK3
   Evidence: PMID 16906315, 7061426, 7150652, 8717435

76. ITP:D-glucosamine 6-phosphotransferase, EC 2.7.1.1
   glucosamine + ITP => glucosamine-6-phosphate + H+ + IDP  (cytosol)
   Genes: HK1 or HK2
   Evidence: PMID 16906315, 7061426, 7150652, 8717435

77. ATP:dGDP phosphotransferase, EC 2.7.4.6
   ADP + dGTP => ATP + dGDP  (mitochondria)
   Genes: NME3 or NME4 or NME7 or NME6 or NME1 or NME2
   Evidence: PMID 11768308, 2546816, 2832402

78. 2'-deoxyadenosine 5'-triphosphate:oxydized-thioredoxin 2'-oxidoreductase, EC 1.17.4.1
   ATP + thioredoxin => dATP + H2O + oxidized thioredoxin  (cytosol)
   Genes: (RRM2B and TXN2 and RRM1 and RRM2) or (RRM2B and TXN and RRM1 and RRM2)
   Evidence: PMID 6121703, 8074691

79. ATP:dADP phosphotransferase, EC 2.7.4.6
   ADP + dATP <=> ATP + dADP  (cytosol)
   Genes: NME3 or NME4 or NME6 or NME1 or NME2
   Evidence: PMID 11768308

80. dATP:pyruvate 2-O-phosphotransferase, EC 2.7.1.40
   dADP + H+ + PEP => dATP + pyruvate  (cytosol)
   Genes: PKM or PKLR
   Evidence: PMID 1009117, 7154942

81. dATP:D-glucose 6-phosphotransferase, EC 2.7.1.1
   dATP + glucose => dADP + glucose-6-phosphate + H+  (cytosol)
   Genes: HKDC1 or HK1 or HK2 or HK3
   Evidence: PMID 16906315, 7061426, 7150652, 8717435

82. ATP:dAMP phosphotransferase, EC 2.7.4.11, 2.7.4.3
   ADP + dADP <=> ATP + dAMP  (cytosol)
   Genes: AK2 or AK6 or AK1 or AK7 or AK3 or AK5 or AK9 or AK4 or AK8 or ACAD9
   Evidence: PMID 11768308

83. 2'-deoxyadenosine 5'-monophosphate phosphohydrolase, EC 3.1.3.5
   dAMP + H2O => deoxyadenosine + Pi  (cytosol)
   Genes: ACP3 or NT5C2 or NT5C1A or NT5E or NT5C3B or RBAK or NT5C1B or NT5M
   Evidence: PMID 11690631, 17405878, 6284244, 7999131

84. deoxyadenosine aminohydrolase, EC 3.5.4.4
   deoxyadenosine + H2O => deoxyinosine + NH3  (cytosol)
   Genes: ADA2 or ADA
   Evidence: PMID 12381379, 4625871, 9388

85. Deoxyadenosine:orthophosphate ribosyltransferase, EC 2.4.2.1, 2.4.2.4
   2-deoxy-D-ribose-1-phosphate + adenine <=> deoxyadenosine + Pi  (cytosol)
   Genes: PNP
   Evidence: PMID 2301, 37803

86. dATP:D-fructose 6-phosphotransferase, EC 2.7.1.1
   dATP + fructose => dADP + fructose-6-phosphate + H+  (cytosol)
   Genes: HKDC1 or HK1 or HK2 or HK3
   Evidence: PMID 16906315, 7061426, 7150652, 8717435

87. dATP:D-mannose 6-phosphotransferase, EC 2.7.1.1
   dATP + mannose => dADP + H+ + mannose-6-phosphate  (cytosol)
   Genes: HKDC1 or HK1 or HK2 or HK3
   Evidence: PMID 16906315, 7061426, 7150652, 8717435

88. dATP:D-glucosamine 6-phosphotransferase, EC 2.7.1.1
   dATP + glucosamine => dADP + glucosamine-6-phosphate + H+  (cytosol)
   Genes: HKDC1 or HK1 or HK2
   Evidence: PMID 16906315, 7061426, 7150652, 8717435

89. 2'-deoxyadenosine 5'-diphosphate:oxidized-thioredoxin 2'-oxidoreductase, EC 1.17.4.1
   ADP + thioredoxin => dADP + H2O + oxidized thioredoxin  (cytosol)
   Genes: (RRM2B and TXN2 and RRM1 and RRM2) or (RRM2B and TXN and RRM1 and RRM2)
   Evidence: PMID 6121703, 8074691

90. 2'-deoxyguanosine 5'-triphosphate:oxydized-thioredoxin 2'-oxidoreductase, EC 1.17.4.1
   GTP + thioredoxin => dGTP + H2O + oxidized thioredoxin  (cytosol)
   Genes: (RRM2B and TXN2 and RRM1 and RRM2) or (RRM2B and TXN and RRM1 and RRM2)
   Evidence: PMID 6121703, 8074691

91. 2'-deoxyguanosine 5'-diphosphate:oxidized-thioredoxin 2'-oxidoreductase, EC 1.17.4.1
   GDP + thioredoxin => dGDP + H2O + oxidized thioredoxin  (cytosol)
   Genes: (RRM2B and TXN2 and RRM1 and RRM2) or (RRM2B and TXN and RRM1 and RRM2)
   Evidence: PMID 6121703, 8074691

92. 2'-deoxyuridine 5'-triphosphate:oxydized-thioredoxin 2'-oxidoreductase, EC 1.17.4.1
   CTP + thioredoxin => dCTP + H2O + oxidized thioredoxin  (cytosol)
   Genes: (RRM2B and TXN2 and RRM1 and RRM2) or (RRM2B and TXN and RRM1 and RRM2)
   Evidence: PMID 6121703, 8074691

93. 2'-deoxyuridine 5'-triphosphate:oxydized-thioredoxin 2'-oxidoreductase, EC 1.17.4.1
   thioredoxin + UTP => dUTP + H2O + oxidized thioredoxin  (cytosol)
   Genes: (RRM2B and TXN2 and RRM1 and RRM2) or (RRM2B and TXN and RRM1 and RRM2)
   Evidence: PMID 6121703, 8074691

94. 2'-deoxycytidine diphosphate:oxidized-thioredoxin 2'-oxidoreductase, EC 1.17.4.1
   CDP + thioredoxin => dCDP + H2O + oxidized thioredoxin  (cytosol)
   Genes: (RRM2B and TXN2 and RRM1 and RRM2) or (RRM2B and TXN and RRM1 and RRM2)
   Evidence: PMID 6121703, 8074691

95. 2'-deoxyuridine 5'-diphosphate:oxidized-thioredoxin 2'-oxidoreductase, EC 1.17.4.1
   thioredoxin + UDP => dUDP + H2O + oxidized thioredoxin  (cytosol)
   Genes: (RRM2B and TXN2 and RRM1 and RRM2) or (RRM2B and TXN and RRM1 and RRM2)
   Evidence: PMID 6121703, 8074691

96. 1-(5-phospho-D-ribosyl)-5-amino-4-imidazolecarboxylate carboxy-lyase, EC 4.1.1.21
   5-phosphoribosyl-4-carboxy-5-aminoimidazole + H+ <=> AIR + CO2  (cytosol)
   Genes: PAICS
   Evidence: PMID 4772278

97. 5'-Phosphoribosylformylglycinamide:L-glutamine amido-ligase (ADP-forming), EC 6.3.5.3
   ATP + glutamine + H2O + N-formyl-GAR => 5-phosphoribosylformylglycinamidine + ADP + glutamate + H+ + Pi  (cytosol)
   Genes: PFAS
   Evidence: PMID 6722784

98. 2-(Formamido)-N1-(5-phosphoribosyl)acetamidine cyclo-ligase (ADP-forming), EC 6.3.3.1
   5-phosphoribosylformylglycinamidine + ATP => ADP + AIR + 2 H+ + Pi  (cytosol)
   Genes: GART
   Evidence: PMID 4084560

99. 1-(5-Phosphoribosyl)-5-amino-4-carboxyimidazole:L-aspartate ligase (ADP-forming), EC 6.3.2.6
   5-phosphoribosyl-4-carboxy-5-aminoimidazole + aspartate + ATP => ADP + H+ + Pi + SAICAR  (cytosol)
   Genes: PAICS
   Evidence: PMID 17224163

100. 1-(5'-Phosphoribosyl)-5-amino-4-(N-succinocarboxamide)-imidazole AMP-lyase, EC 4.3.2.2
   AICAR + fumarate <=> SAICAR  (cytosol)
   Genes: ADSL
   Evidence: PMID 1872474

101. phosphoribosylaminoimidazolecarboxamide formyltransferase (10-formyl-THF), EC 2.1.2.3
   10-formyl-THF + AICAR <=> FAICAR + THF  (cytosol)
   Genes: ATIC
   Evidence: PMID 11381136

102. GTP:uridine 5'-phosphotransferase, EC 2.7.1.48
   GTP + uridine => GDP + H+ + UMP  (cytosol)
   Genes: UCK1 or UCK2 or UCKL1

103. peroxidase (urate), EC 1.11.1.7
   H2O2 + urate <=> alloxan + 2 H+ + urea  (extracellular)
   Genes: EPX or PXDN or LPO
   Evidence: PMID 10600166

104. ADP-ribose ribophosphohydrolase, EC 3.6.1.13, 3.6.1.53
   ADP-ribose + H2O => AMP + 2 H+ + ribose-5-phosphate  (cytosol)
   Genes: NUDT5 or ADPRM or NUDT9

105. Hypoxanthine:oxygen oxidoreductase, EC 1.17.3.2
   FAD + H2O + hypoxanthine => FADH2 + xanthine  (peroxisome)
   Genes: XDH

106. xanthine:NAD+ oxidoreductase, EC 1.17.1.4
   H2O + NAD+ + xanthine => H+ + NADH + urate  (peroxisome)
   Genes: XDH
   Evidence: PMID 11246119, 12632927

107. Xanthine:oxygen oxidoreductase, EC 1.17.3.2
   FAD + H2O + xanthine => FADH2 + urate  (peroxisome)
   Genes: XDH
   Evidence: PMID 16087479, 1643670, 16756494, 18600557, 8343533

108. Adenine aminohydrolase
   adenine + H2O => hypoxanthine + NH3  (cytosol)

109. ureidoimidazoline (2-oxo-4-hydroxy-4-carboxy-5-) decarboxylase, EC 4.1.1.97
   H+ + 5-Hydroxy-2-oxo-4-ureido-2,5-dihydro-1H-imidazole-5-carboxylate => allantoin + CO2  (cytosol)
   Genes: URAD
   Evidence: PMID 16462750

Genes: ACP3, ACP5, ACP2, MPO, ENTPD2, ENTPD1, ENTPD3, CANT1, ENTPD5, ENTPD8, ENTPD6, GUCY1B1, GUCY1A1, ADCY2, ADCY7, ADCY4, ADCY3, ADCY10, ADCY8, NPR2, ADCY9, ADCY1, ADCY5, ADCY6, AK2, AK6, AK1, AK7, AK3, AK5, AK9, AK4, AK8, TAF9, NT5C2, NT5C1A, NT5C, NT5E, RBAK, NT5C1B, ADK, DCK, PDE4A, PDE8A, PDE6C, PDE4C, PDE10A, PDE8B, PDE4D, PDE1A, PDE1B, PDE11A, PDE6H, PDE3B, PDE1C, PDE7B, PDE3A, PDE4B, PDE6G, PDE2A, PDE7A, NME3, NME4, NME7, NME6, NME1, NME2, GUK1, GUCY2C, GUCY2F, GUCY2D, GUCY1A2, NPR1, ATIC, IMPDH1, IMPDH2, ADSS2, ADSS1, GMPS, PDE6A, PDE6B, PDE5A, PDE9A, AMPD2, AMPD1, AMPD3, NT5C3B, NT5M, APRT, ENTPD4, PKM, PKLR, PPAT, TNRC6B, ADSL, HPRT1, GMPR2, GMPR, NT5C3A, ACAD9, ADA2, ADA, HKDC1, HK1, HK2, HK3, GDA, XDH, PNP, DGUOK, RRM2B, TXN2, RRM1, RRM2, TXN, GART, PAICS, PFAS, UCK1, UCK2, UCKL1, ALLC, PRDX6, EPX, PXDN, LPO, NUDT5, ADPRM, NUDT9, URAD

Subsystem: Purine metabolism